KBase model GCF_000092865.1: Glycerolipid metabolism
Organism: Cellulomonas flavigena DSM 20109
4 reactions and 7 genes.
The model file names no subsystems; reactions are grouped by the subsystem or pathway that their identifiers have in BiGG, VMH, KEGG or MetaCyc, so a group may be only a fragment of its pathway.

1. ATP:glycerol 3-phosphotransferase (rxn00615_c0), EC 2.7.1.30
   ATP + Glycerol ⇌ ADP + H+ + Glycerol-3-phosphate  (cytosol)
   Genes: CFLA_RS02820

2. Glycerol:NAD+ oxidoreductase (rxn00763_c0), EC 1.1.1.-, 1.1.1.1, 1.1.1.21
   NAD + Glycerol ⇌ NADH + H+ + D-Glyceraldehyde  (cytosol)
   Genes: CFLA_RS14335 and CFLA_RS02690 and CFLA_RS03070 and CFLA_RS05280

3. D-Glyceraldehyde:NAD+ oxidoreductase (rxn01286_c0), EC 1.2.1.3
   H2O + NAD + D-Glyceraldehyde → NADH + 2 H+ + Glycerate  (cytosol)
   Genes: CFLA_RS13025

4. ATP:glycerone phosphotransferase (rxn00744_c0), EC 2.7.1.29
   ATP + Glycerone ⇌ ADP + H+ + Glycerone-phosphate  (cytosol)
   Genes: CFLA_RS00930

Genes: CFLA_RS02820, CFLA_RS14335, CFLA_RS02690, CFLA_RS03070, CFLA_RS05280, CFLA_RS00930, CFLA_RS13025